32022.895 (emmamglass/Bacterial_Pathogens_GENRE_Database): Histidine metabolism
Organism: Campylobacter jejuni subsp. jejuni
10 reactions and 12 genes.
The model file names no subsystems; reactions are grouped by the subsystem or pathway that their identifiers have in BiGG, VMH, KEGG or MetaCyc, so a group may be only a fragment of its pathway.
Gene identifiers with a prefix, such as cjy:QZ67_01722, appear to be sequence matches in KEGG and can belong to other species.

1. Phosphoribosyladenosine Triphosphate:Pyrophosphate Phosphoribosyltransferase (rxn19213_c), EC 2.4.2.17
   ATP + PRPP → Phosphoribosyl-ATP + PPi + H+  (cytosol)
   Genes: cjy:QZ67_01722

2. Phosphoribosyl-Atp Pyrophosphatase (rxn19898_c), EC 3.6.1.31
   H2O + Phosphoribosyl-ATP → Phosphoribosyl-AMP + PPi + 2 H+  (cytosol)
   Genes: cjy:QZ67_01729

3. 1-(5-phospho-D-ribosyl)-AMP 1,6-hydrolase (rxn30697_c), EC 3.5.4.19
   H2O + Phosphoribosyl-AMP ⇌ phosphoribosylformiminoaicar-phosphate  (cytosol)
   Genes: cjy:QZ67_01729

4. 1-(5-Phosphoribosyl)-5-[(5-Phosphoribosylamino)Methylideneamino]Imidazole-4-Carboxamide Ketol-Isomerase (rxn20608_c), EC 5.3.1.16
   phosphoribosylformiminoaicar-phosphate ⇌ phosphoribulosylformimino-AICAR-phosphate  (cytosol)
   Genes: cjy:QZ67_01726

5. GLUTAMIDOTRANS-RXN (rxn19830_c), EC 2.4.2.-, 4.1.3.-, 4.3.2.10
   phosphoribulosylformimino-AICAR-phosphate + L-Glutamine → D-erythro-imidazol-glycerol-phosphate + AICAR + L-Glutamate + H+  (cytosol)
   Genes: cjy:QZ67_01725 or cjer:H730_09330 or cje:Cj1315c or rsy:RSUY_05230 or cje:Cj1314c

6. 5-Amino-2-oxopentanoate:2-oxoglutarate aminotransferase (rxn38148_c), EC 2.6.1.9
   L-Glutamate + imidazole acetol-phosphate ⇌ 2-Oxoglutarate + L-histidinol-phosphate  (cytosol)
   Genes: cju:C8J_0294

7. HISTIDPHOS-RXN (rxn30698_c), EC 3.1.3.15
   L-histidinol-phosphate + H2O → L-Histidinol + Phosphate  (cytosol)
   Genes: cjy:QZ67_01724

8. Histidinol dehydrogenase (rxn19896_c), EC 1.1.1.23
   NAD + L-Histidinol ⇌ NADH + H+ + L-Histidinal  (cytosol)
   Genes: cjy:QZ67_01723 or tpi:TREPR_3204

9. Histidinal dehydrogenase (rxn19892_c), EC 1.1.1.23
   L-Histidinal + H2O + NAD ⇌ NADH + 2 H+ + L-Histidine  (cytosol)
   Genes: cjy:QZ67_01723 or tpi:TREPR_3204

10. D-erythro-1-(Imidazol-4-yl)glycerol 3-phosphate hydro-lyase (rxn30708_c), EC 4.2.1.19
   D-erythro-imidazol-glycerol-phosphate → imidazole acetol-phosphate + H2O  (cytosol)
   Genes: cjy:QZ67_01724